Arnold2014_fum2_Cntl_Loopless_tpt2 (HAHerrmann/FluxSamplingCol0Fum2): export
Organism: Arabidopsis thaliana
89 reactions.

1. Export fatty acid precursor (Ex_MACP)
   Malonyl-acyl-carrier-protein → H+, proton + Acyl-carrier protein  (chloroplast) Closed in the default model.

Boundary reactions, cytosol, leaves the system: O2, oxygen; Aspartate.

Boundary reactions, cytosol, closed by default: Alanine; Arginine; Asparagine; Cysteine; Glutamine; Glutamate; Glycine; Histidine; Isoleucine; Leucine; Lysine; Methionine; Phenylalanine; Proline; Serine; Threonine; Tryptophan; Tyrosine; Valine; Glucose; Fructose; Sucrose; Cellulose, 3 repeat units; Maltose; Trehalose.

Boundary reactions, chloroplast, closed by default: Alanine; Arginine; Asparagine; Glutamine; Glutamate; Glycine; Histidine; Isoleucine; Leucine; Lysine; Methionine; Phenylalanine; Proline; Serine; Threonine; Tryptophan; Tyrosine; Valine; Starch, X+3 glucose units.

Boundary reactions, mitochondrion, closed by default: Alanine; Arginine; Asparagine; Aspartate; Cysteine; Glutamine; Glutamate; Histidine; Isoleucine; Leucine; Lysine; Methionine; Phenylalanine; Proline; Serine; Threonine; Tryptophan; Tyrosine; Valine.

Boundary reactions, peroxisome, closed by default: Alanine; Arginine; Asparagine; Cysteine; Glutamine; Glutamate; Glycine; Histidine; Isoleucine; Leucine; Lysine; Methionine; Phenylalanine; Proline; Serine; Threonine; Tryptophan; Tyrosine; Valine.

Boundary reactions, chloroplast, leaves the system: Aspartate; Cysteine.

Boundary reactions, peroxisome, leaves the system: Aspartate.

Boundary reactions, mitochondrion, leaves the system: Glycine.